Metabolic pathways - Bacillus cereus E33L (part 2 of 8)
KEGG pathway bcz01100
Organism: Bacillus cereus E33L (Prokaryotes > Bacteria > Bacilli > Bacillus)
Projected from a reference pathway through KEGG orthologs, so not all of it need apply to this organism.

Glycolysis (Embden-Meyerhof pathway), glucose => pyruvate (module M00001, complete in this genome):
8) 3-Phospho-D-glycerate <=> 2-Phospho-D-glycerate. 2-Phospho-D-glycerate <=> 3-Phospho-D-glycerate (R01518, EC 5.4.2.11, 5.4.2.12). Catalysed by 2,3-bisphosphoglycerate-dependent phosphoglycerate mutase: gpm (BCE33L1571), BCE33L1881, gpm (BCE33L2234), pgm (BCE33L3503), gpmA (BCE33L4696); 2,3-bisphosphoglycerate-independent phosphoglycerate mutase: gpmI (BCE33L4825).
9) 2-Phospho-D-glycerate <=> Phosphoenolpyruvate. 2-Phospho-D-glycerate <=> Phosphoenolpyruvate + H2O (R00658, EC 4.2.1.11). Catalysed by enolase 1/2/3: eno (BCE33L4824).
10) Phosphoenolpyruvate <=> Pyruvate. ATP + Pyruvate <=> ADP + Phosphoenolpyruvate (R00200, EC 2.7.1.40). Catalysed by pyruvate kinase: pykA (BCE33L3030), pykA (BCE33L4339).

Histidine biosynthesis, PRPP => histidine (module M00026, complete in this genome):
1) 5-Phospho-alpha-D-ribose 1-diphosphate <=> 1-(5-Phospho-D-ribosyl)-ATP. 1-(5-Phospho-D-ribosyl)-ATP + Diphosphate <=> ATP + 5-Phospho-alpha-D-ribose 1-diphosphate (R01071, EC 2.4.2.17). Catalysed by ATP phosphoribosyltransferase: hisG (BCE33L1290); ATP phosphoribosyltransferase regulatory subunit: hisZ (BCE33L1289).
2) 1-(5-Phospho-D-ribosyl)-ATP <=> Phosphoribosyl-AMP. 1-(5-Phospho-D-ribosyl)-ATP + H2O <=> Phosphoribosyl-AMP + Diphosphate (R04035, EC 3.6.1.31). Catalysed by phosphoribosyl-ATP pyrophosphohydrolase: hisE (BCE33L1297).
3) Phosphoribosyl-AMP <=> 5-(5-Phospho-D-ribosylaminoformimino)-1-(5-phosphoribosyl)-imidazole-4-carboxamide. Phosphoribosyl-AMP + H2O <=> 5-(5-Phospho-D-ribosylaminoformimino)-1-(5-phosphoribosyl)-imidazole-4-carboxamide (R04037, EC 3.5.4.19). Catalysed by phosphoribosyl-AMP cyclohydrolase: hisI (BCE33L1296).
4) 5-(5-Phospho-D-ribosylaminoformimino)-1-(5-phosphoribosyl)-imidazole-4-carboxamide <=> N-(5'-Phospho-D-1'-ribulosylformimino)-5-amino-1-(5''-phospho-D-ribosyl)-4-imidazolecarboxamide (R04640, EC 5.3.1.16). Catalysed by phosphoribosylformimino-5-aminoimidazole carboxamide ribotide isomerase: hisA (BCE33L1294).
5) N-(5'-Phospho-D-1'-ribulosylformimino)-5-amino-1-(5''-phospho-D-ribosyl)-4-imidazolecarboxamide <=> D-erythro-1-(Imidazol-4-yl)glycerol 3-phosphate. N-(5'-Phospho-D-1'-ribulosylformimino)-5-amino-1-(5''-phospho-D-ribosyl)-4-imidazolecarboxamide + L-Glutamine <=> D-erythro-1-(Imidazol-4-yl)glycerol 3-phosphate + 1-(5'-Phosphoribosyl)-5-amino-4-imidazolecarboxamide + L-Glutamate (R04558, EC 4.3.2.10). Catalysed by imidazole glycerol-phosphate synthase subunit HisF: hisF (BCE33L1295); imidazole glycerol-phosphate synthase subunit HisH: hisH (BCE33L1293).
6) D-erythro-1-(Imidazol-4-yl)glycerol 3-phosphate <=> 3-(Imidazol-4-yl)-2-oxopropyl phosphate. D-erythro-1-(Imidazol-4-yl)glycerol 3-phosphate <=> 3-(Imidazol-4-yl)-2-oxopropyl phosphate + H2O (R03457, EC 4.2.1.19). Catalysed by imidazoleglycerol-phosphate dehydratase: hisB (BCE33L1292).
7) 3-(Imidazol-4-yl)-2-oxopropyl phosphate <=> L-Histidinol phosphate. L-Histidinol phosphate + 2-Oxoglutarate <=> 3-(Imidazol-4-yl)-2-oxopropyl phosphate + L-Glutamate (R03243, EC 2.6.1.9). Catalysed by histidinol-phosphate aminotransferase: hisC (BCE33L1400), hisC (BCE33L2675).
8) L-Histidinol phosphate <=> L-Histidinol. L-Histidinol phosphate + H2O <=> L-Histidinol + Orthophosphate (R03013, EC 3.1.3.15). Catalysed by histidinol-phosphatase (PHP family): hisK (BCE33L1298).
9) L-Histidinol <=> L-Histidinal. L-Histidinol + NAD+ <=> L-Histidinal + NADH + H+ (R03012, EC 1.1.1.23). Catalysed by histidinol dehydrogenase: hisD (BCE33L1291).
10) L-Histidinal <=> L-Histidine. L-Histidinal + H2O + NAD+ <=> L-Histidine + NADH + H+ (R01163, EC 1.1.1.23). Catalysed by histidinol dehydrogenase: hisD.

Lysine biosynthesis, acetyl-DAP pathway, aspartate => lysine (module M00525, complete in this genome):
1) L-Aspartate <=> 4-Phospho-L-aspartate. ATP + L-Aspartate <=> ADP + 4-Phospho-L-aspartate (R00480, EC 2.7.2.4). Catalysed by aspartate kinase: dapG (BCE33L1623), dapG (BCE33L3559).
2) 4-Phospho-L-aspartate <=> L-Aspartate 4-semialdehyde. L-Aspartate 4-semialdehyde + Orthophosphate + NADP+ <=> 4-Phospho-L-aspartate + NADPH + H+ (R02291, EC 1.2.1.11). Catalysed by aspartate-semialdehyde dehydrogenase: asd (BCE33L2185), asd (BCE33L3560).
3) L-Aspartate 4-semialdehyde <=> (2S,4S)-4-Hydroxy-2,3,4,5-tetrahydrodipicolinate. L-Aspartate 4-semialdehyde + Pyruvate <=> (2S,4S)-4-Hydroxy-2,3,4,5-tetrahydrodipicolinate + H2O (R10147, EC 4.3.3.7). Catalysed by 4-hydroxy-tetrahydrodipicolinate synthase: dapA (BCE33L2557), dapA (BCE33L3558).
4) (2S,4S)-4-Hydroxy-2,3,4,5-tetrahydrodipicolinate <=> 2,3,4,5-Tetrahydrodipicolinate. 2,3,4,5-Tetrahydrodipicolinate + NAD+ + H2O <=> (2S,4S)-4-Hydroxy-2,3,4,5-tetrahydrodipicolinate + NADH + H+ (R04198, EC 1.17.1.8). Catalysed by 4-hydroxy-tetrahydrodipicolinate reductase: dapB (BCE33L1415). Alternatively: 2,3,4,5-Tetrahydrodipicolinate + NADP+ + H2O <=> (2S,4S)-4-Hydroxy-2,3,4,5-tetrahydrodipicolinate + NADPH + H+ (R04199, EC 1.17.1.8). Catalysed by 4-hydroxy-tetrahydrodipicolinate reductase: dapB.
5) 2,3,4,5-Tetrahydrodipicolinate <=> N-Acetyl-L-2-amino-6-oxopimelate. 2,3,4,5-Tetrahydrodipicolinate + Acetyl-CoA + H2O <=> N-Acetyl-L-2-amino-6-oxopimelate + CoA (R04364, EC 2.3.1.89). Catalysed by tetrahydrodipicolinate N-acetyltransferase: BCE33L3739.
6) N-Acetyl-L-2-amino-6-oxopimelate <=> N6-Acetyl-LL-2,6-diaminoheptanedioate. N6-Acetyl-LL-2,6-diaminoheptanedioate + 2-Oxoglutarate <=> N-Acetyl-L-2-amino-6-oxopimelate + L-Glutamate (R04467, EC 2.6.1.-). Catalysed by aminotransferase: BCE33L3766, patA (pE33L466_0316).
7) N6-Acetyl-LL-2,6-diaminoheptanedioate <=> LL-2,6-Diaminoheptanedioate. N6-Acetyl-LL-2,6-diaminoheptanedioate + H2O <=> Acetate + LL-2,6-Diaminoheptanedioate (R02733, EC 3.5.1.47). Catalysed by N-acetyldiaminopimelate deacetylase: BCE33L3738.
8) LL-2,6-Diaminoheptanedioate <=> meso-2,6-Diaminoheptanedioate (R02735, EC 5.1.1.7). Catalysed by diaminopimelate epimerase: dapF (BCE33L4667).
9) meso-2,6-Diaminoheptanedioate <=> L-Lysine. meso-2,6-Diaminoheptanedioate <=> L-Lysine + CO2 (R00451, EC 4.1.1.20). Catalysed by diaminopimelate decarboxylase: lysA (BCE33L1303).

Methionine biosynthesis, aspartate => homoserine => methionine (module M00017, complete in this genome):
1) L-Aspartate <=> 4-Phospho-L-aspartate. Reaction R00480 (dapG), as in step 1 of module M00525.
2) 4-Phospho-L-aspartate <=> L-Aspartate 4-semialdehyde. Reaction R02291 (asd), as in step 2 of module M00525.
3) L-Aspartate 4-semialdehyde <=> L-Homoserine. L-Homoserine + NAD+ <=> L-Aspartate 4-semialdehyde + NADH + H+ (R01773, EC 1.1.1.3). Catalysed by homoserine dehydrogenase: hom (BCE33L1782), hom (BCE33L2354), hom (BCE33L5102). Alternatively: L-Homoserine + NADP+ <=> L-Aspartate 4-semialdehyde + NADPH + H+ (R01775, EC 1.1.1.3). Catalysed by homoserine dehydrogenase: hom.
4) L-Homoserine <=> O-Succinyl-L-homoserine. Succinyl-CoA + L-Homoserine <=> CoA + O-Succinyl-L-homoserine (R01777, EC 2.3.1.46). Catalysed by homoserine O-acetyltransferase/O-succinyltransferase: metX (BCE33L4482); homoserine O-succinyltransferase/O-acetyltransferase: metA (BCE33L5103).
5) O-Succinyl-L-homoserine <=> L-Cystathionine. O-Succinyl-L-homoserine + L-Cysteine <=> L-Cystathionine + Succinate (R03260, EC 2.5.1.48). Catalysed by cystathionine gamma-synthase: metC (BCE33L4007).
6) From the product of step 3: L-Homoserine <=> O-Phospho-L-homoserine. ATP + L-Homoserine <=> ADP + O-Phospho-L-homoserine (R01771, EC 2.7.1.39). Catalysed by homoserine kinase: thrB (BCE33L1784).
7) O-Phospho-L-homoserine <=> L-Cystathionine. Reaction R13363. No gene is listed for this step.
8) L-Cystathionine <=> L-Homocysteine. L-Cystathionine + H2O <=> L-Homocysteine + Ammonia + Pyruvate (R01286, EC 4.4.1.13). Catalysed by cysteine-S-conjugate beta-lyase: metC (BCE33L4008); cysteine-S-conjugate beta-lyase: patB (BCE33L4638).
9) L-Homocysteine <=> L-Methionine. 5-Methyltetrahydrofolate + L-Homocysteine <=> Tetrahydrofolate + L-Methionine (R00946, EC 2.1.1.13). Catalysed by 5-methyltetrahydrofolate--homocysteine methyltransferase: metH (BCE33L4005); methionine synthase / methylenetetrahydrofolate reductase (NADH): metE (BCE33L4006). Alternatively: 5-Methyltetrahydropteroyltri-L-glutamate + L-Homocysteine <=> Tetrahydropteroyltri-L-glutamate + L-Methionine (R04405, EC 2.1.1.14). Catalysed by 5-methyltetrahydropteroyltriglutamate--homocysteine methyltransferase: metE (BCE33L3760).

Pimeloyl-ACP biosynthesis, BioC-BioH pathway, malonyl-ACP => pimeloyl-ACP (module M00572, complete in this genome):
1) Malonyl-[acyl-carrier protein] <=> Malonyl-[acp] methyl ester. S-Adenosyl-L-methionine + Malonyl-[acyl-carrier protein] <=> S-Adenosyl-L-homocysteine + Malonyl-[acp] methyl ester (R09543, EC 2.1.1.197). Catalysed by malonyl-CoA O-methyltransferase: bioC (BCE33L3871).
2) Malonyl-[acp] methyl ester <=> 3-Ketoglutaryl-[acp] methyl ester. Malonyl-[acp] methyl ester + Malonyl-[acyl-carrier protein] <=> 3-Ketoglutaryl-[acp] methyl ester + CO2 + Acyl-carrier protein (R10115, EC 2.3.1.179). Catalysed by 3-oxoacyl-[acyl-carrier-protein] synthase II: fabF.
3) 3-Ketoglutaryl-[acp] methyl ester <=> 3-Hydroxyglutaryl-[acp] methyl ester. 3-Ketoglutaryl-[acp] methyl ester + NADPH + H+ <=> 3-Hydroxyglutaryl-[acp] methyl ester + NADP+ (R10116, EC 1.1.1.100). Catalysed by 3-oxoacyl-[acyl-carrier protein] reductase: BCE33L1664, BCE33L2906, BCE33L3032, BCE33L3264, fabG.
4) 3-Hydroxyglutaryl-[acp] methyl ester <=> Enoylglutaryl-[acp] methyl ester. 3-Hydroxyglutaryl-[acp] methyl ester <=> Enoylglutaryl-[acp] methyl ester + H2O (R10117, EC 4.2.1.59). Catalysed by 3-hydroxyacyl-[acyl-carrier-protein] dehydratase: fabZ.
5) Enoylglutaryl-[acp] methyl ester <=> Glutaryl-[acp] methyl ester. Enoylglutaryl-[acp] methyl ester + NADPH + H+ <=> Glutaryl-[acp] methyl ester + NADP+ (R10118, EC 1.3.1.10). Catalysed by enoyl-[acyl-carrier protein] reductase I: fabI.
6) Glutaryl-[acp] methyl ester <=> 3-Ketopimeloyl-[acp] methyl ester. Glutaryl-[acp] methyl ester + Malonyl-[acyl-carrier protein] <=> 3-Ketopimeloyl-[acp] methyl ester + CO2 + Acyl-carrier protein (R10119, EC 2.3.1.179). Catalysed by 3-oxoacyl-[acyl-carrier-protein] synthase II: fabF.
7) 3-Ketopimeloyl-[acp] methyl ester <=> 3-Hydroxypimeloyl-[acp] methyl ester. 3-Ketopimeloyl-[acp] methyl ester + NADPH + H+ <=> 3-Hydroxypimeloyl-[acp] methyl ester + NADP+ (R10120, EC 1.1.1.100). Catalysed by 3-oxoacyl-[acyl-carrier protein] reductase: BCE33L1664, BCE33L2906, BCE33L3032, BCE33L3264, fabG.
8) 3-Hydroxypimeloyl-[acp] methyl ester <=> Enoylpimeloyl-[acp] methyl ester. 3-Hydroxypimeloyl-[acp] methyl ester <=> Enoylpimeloyl-[acp] methyl ester + H2O (R10121, EC 4.2.1.59). Catalysed by 3-hydroxyacyl-[acyl-carrier-protein] dehydratase: fabZ.
9) Enoylpimeloyl-[acp] methyl ester <=> Pimeloyl-[acyl-carrier protein] methyl ester. Enoylpimeloyl-[acp] methyl ester + NADPH + H+ <=> Pimeloyl-[acyl-carrier protein] methyl ester + NADP+ (R10122, EC 1.3.1.10). Catalysed by enoyl-[acyl-carrier protein] reductase I: fabI.
10) Pimeloyl-[acyl-carrier protein] methyl ester <=> Pimeloyl-[acyl-carrier protein]. Pimeloyl-[acyl-carrier protein] methyl ester + H2O <=> Pimeloyl-[acyl-carrier protein] + Methanol (R09725, EC 3.1.1.85). Catalysed by pimeloyl-[acyl-carrier protein] methyl ester esterase: bioH (BCE33L3872).

Riboflavin biosynthesis, plants and bacteria, GTP => riboflavin/FMN/FAD (module M00125, complete in this genome):
1) GTP <=> 2,5-Diamino-6-(5-phospho-D-ribosylamino)pyrimidin-4(3H)-one. GTP + 4 H2O <=> Formate + 2,5-Diamino-6-(5-phospho-D-ribosylamino)pyrimidin-4(3H)-one + 2 Orthophosphate (R00425, EC 3.5.4.25). Catalysed by GTP cyclohydrolase II: ribBA (BCE33L3097), ribA (pE33L466_0153); 3,4-dihydroxy 2-butanone 4-phosphate synthase / GTP cyclohydrolase II: ribA (BCE33L3867).
2) 2,5-Diamino-6-(5-phospho-D-ribosylamino)pyrimidin-4(3H)-one <=> 5-Amino-6-(5'-phosphoribosylamino)uracil. 2,5-Diamino-6-(5-phospho-D-ribosylamino)pyrimidin-4(3H)-one + H2O <=> 5-Amino-6-(5'-phosphoribosylamino)uracil + Ammonia (R03459, EC 3.5.4.26). Catalysed by diaminohydroxyphosphoribosylaminopyrimidine deaminase / 5-amino-6-(5-phosphoribosylamino)uracil reductase: ribD (BCE33L3096), ribD (BCE33L3865), ribD (pE33L466_0152).
3) 5-Amino-6-(5'-phosphoribosylamino)uracil <=> 5-Amino-6-(5'-phospho-D-ribitylamino)uracil. 5-Amino-6-(5'-phospho-D-ribitylamino)uracil + NADP+ <=> 5-Amino-6-(5'-phosphoribosylamino)uracil + NADPH + H+ (R03458, EC 1.1.1.193). Catalysed by diaminohydroxyphosphoribosylaminopyrimidine deaminase / 5-amino-6-(5-phosphoribosylamino)uracil reductase: ribD.
4) 5-Amino-6-(5'-phospho-D-ribitylamino)uracil <=> 5-Amino-6-(1-D-ribitylamino)uracil. 5-Amino-6-(5'-phospho-D-ribitylamino)uracil + H2O <=> 5-Amino-6-(1-D-ribitylamino)uracil + Orthophosphate (R07280, EC 3.1.3.104). Catalysed by 5-amino-6-(5-phospho-D-ribitylamino)uracil phosphatase: BCE33L1064.
5) New starting compound: D-Ribulose 5-phosphate <=> L-3,4-Dihydroxybutan-2-one 4-phosphate. D-Ribulose 5-phosphate <=> L-3,4-Dihydroxybutan-2-one 4-phosphate + Formate (R07281, EC 4.1.99.12). Catalysed by 3,4-dihydroxy 2-butanone 4-phosphate synthase / GTP cyclohydrolase II: ribA.
6) 5-Amino-6-(1-D-ribitylamino)uracil + L-3,4-Dihydroxybutan-2-one 4-phosphate <=> 6,7-Dimethyl-8-(D-ribityl)lumazine. 5-Amino-6-(1-D-ribitylamino)uracil + L-3,4-Dihydroxybutan-2-one 4-phosphate <=> 6,7-Dimethyl-8-(D-ribityl)lumazine + 2 H2O + Orthophosphate (R04457, EC 2.5.1.78). Catalysed by 6,7-dimethyl-8-ribityllumazine synthase: ribH (BCE33L3868).
7) 6,7-Dimethyl-8-(D-ribityl)lumazine <=> Riboflavin. 2 6,7-Dimethyl-8-(D-ribityl)lumazine <=> Riboflavin + 5-Amino-6-(1-D-ribitylamino)uracil (R00066, EC 2.5.1.9). Catalysed by riboflavin synthase: ribE (BCE33L3866).
8) Riboflavin <=> FMN. ATP + Riboflavin <=> ADP + FMN (R00549, EC 2.7.1.26). Catalysed by riboflavin kinase / FMN adenylyltransferase: ribC (BCE33L3568).
9) FMN <=> FAD. ATP + FMN <=> Diphosphate + FAD (R00161, EC 2.7.7.2). Catalysed by riboflavin kinase / FMN adenylyltransferase: ribC.

Gluconeogenesis, oxaloacetate => fructose-6P (module M00003, complete in this genome):
1) Oxaloacetate <=> Phosphoenolpyruvate. ATP + Oxaloacetate <=> ADP + Phosphoenolpyruvate + CO2 (R00341, EC 4.1.1.49). Catalysed by phosphoenolpyruvate carboxykinase (ATP): pckA (BCE33L4518).
2) Phosphoenolpyruvate <=> 2-Phospho-D-glycerate. Reaction R00658 (eno), as in step 9 of module M00001.
3) 2-Phospho-D-glycerate <=> 3-Phospho-D-glycerate. Reaction R01518 (gpm, BCE33L1881, pgm, gpmA, gpmI), as in step 8 of module M00001.
4) 3-Phospho-D-glycerate <=> 3-Phospho-D-glyceroyl phosphate. Reaction R01512 (pgk), as in step 7 of module M00001.
5) 3-Phospho-D-glyceroyl phosphate <=> D-Glyceraldehyde 3-phosphate. Reaction R01061 (gap), as in step 6 of module M00001. Alternatively: Reaction R01063 (gap), as in step 6 of module M00001.
6) D-Glyceraldehyde 3-phosphate <=> Glycerone phosphate. Reaction R01015 (tpi), as in step 5 of module M00001.
7) Glycerone phosphate + D-Glyceraldehyde 3-phosphate <=> D-Fructose 1,6-bisphosphate. Reaction R01068 (fba, BCE33L5035), as in step 4 of module M00001.
8) D-Fructose 1,6-bisphosphate <=> D-Fructose 6-phosphate. D-Fructose 1,6-bisphosphate + H2O <=> D-Fructose 6-phosphate + Orthophosphate (R00762, EC 3.1.3.11). Catalysed by fructose-1,6-bisphosphatase II: fbp (BCE33L4688), BCE33L5033.

Menaquinone biosynthesis, chorismate (+ polyprenyl-PP) => menaquinol (module M00116, complete in this genome):
1) Chorismate <=> Isochorismate (R01717, EC 5.4.4.2). Catalysed by isochorismate synthase: entC (BCE33L2128); menaquinone-specific isochorismate synthase: menF (BCE33L4611).
2) Isochorismate <=> 2-Succinyl-5-enolpyruvyl-6-hydroxy-3-cyclohexene-1-carboxylate. Isochorismate + 2-Oxoglutarate <=> 2-Succinyl-5-enolpyruvyl-6-hydroxy-3-cyclohexene-1-carboxylate + CO2 (R08165, EC 2.2.1.9). Catalysed by 2-succinyl-5-enolpyruvyl-6-hydroxy-3-cyclohexene-1-carboxylate synthase: menD (BCE33L4610).
3) 2-Succinyl-5-enolpyruvyl-6-hydroxy-3-cyclohexene-1-carboxylate <=> (1R,6R)-6-Hydroxy-2-succinylcyclohexa-2,4-diene-1-carboxylate. 2-Succinyl-5-enolpyruvyl-6-hydroxy-3-cyclohexene-1-carboxylate <=> (1R,6R)-6-Hydroxy-2-succinylcyclohexa-2,4-diene-1-carboxylate + Pyruvate (R08166, EC 4.2.99.20). Catalysed by 2-succinyl-6-hydroxy-2,4-cyclohexadiene-1-carboxylate synthase: hydrolase (BCE33L4609).
4) (1R,6R)-6-Hydroxy-2-succinylcyclohexa-2,4-diene-1-carboxylate <=> 2-Succinylbenzoate. 2-Succinylbenzoate + H2O <=> (1R,6R)-6-Hydroxy-2-succinylcyclohexa-2,4-diene-1-carboxylate (R04031, EC 4.2.1.113). Catalysed by o-succinylbenzoate synthase: menC (BCE33L4606).
5) 2-Succinylbenzoate <=> 2-Succinylbenzoyl-CoA. ATP + 2-Succinylbenzoate + CoA <=> AMP + Diphosphate + 2-Succinylbenzoyl-CoA (R04030, EC 6.2.1.26). Catalysed by o-succinylbenzoate---CoA ligase: menE (BCE33L4607).
6) 2-Succinylbenzoyl-CoA <=> 1,4-Dihydroxy-2-naphthoyl-CoA. 2-Succinylbenzoyl-CoA <=> 1,4-Dihydroxy-2-naphthoyl-CoA + H2O (R07263, EC 4.1.3.36). Catalysed by naphthoate synthase: menB (BCE33L4608).
7) 1,4-Dihydroxy-2-naphthoyl-CoA <=> 1,4-Dihydroxy-2-naphthoate. 1,4-Dihydroxy-2-naphthoyl-CoA + H2O <=> 1,4-Dihydroxy-2-naphthoate + CoA (R07262, EC 3.1.2.28). Catalysed by 1,4-dihydroxy-2-naphthoyl-CoA hydrolase: comA (BCE33L4647).
8) 1,4-Dihydroxy-2-naphthoate + all-trans-Polyprenyl diphosphate <=> Demethylmenaquinol. all-trans-Polyprenyl diphosphate + 1,4-Dihydroxy-2-naphthoate <=> Demethylmenaquinol + Diphosphate + CO2 (R10757, EC 2.5.1.74). Catalysed by 1,4-dihydroxy-2-naphthoate polyprenyltransferase: menA (BCE33L2885), menA (BCE33L4612).
9) Demethylmenaquinol <=> Menaquinol. Demethylmenaquinol + S-Adenosyl-L-methionine <=> Menaquinol + S-Adenosyl-L-homocysteine (R09736, EC 2.1.1.163). Catalysed by demethylmenaquinone methyltransferase / 2-methoxy-6-polyprenyl-1,4-benzoquinol methylase: menG (BCE33L1395).

C5 isoprenoid biosynthesis, non-mevalonate pathway (module M00096, complete in this genome):
1) D-Glyceraldehyde 3-phosphate + Pyruvate <=> 1-Deoxy-D-xylulose 5-phosphate. Pyruvate + D-Glyceraldehyde 3-phosphate <=> 1-Deoxy-D-xylulose 5-phosphate + CO2 (R05636, EC 2.2.1.7). Catalysed by 1-deoxy-D-xylulose-5-phosphate synthase: dxs (BCE33L3930).
2) 1-Deoxy-D-xylulose 5-phosphate <=> 2-C-Methyl-D-erythritol 4-phosphate. 2-C-Methyl-D-erythritol 4-phosphate + NADP+ <=> 1-Deoxy-D-xylulose 5-phosphate + NADPH + H+ (R05688, EC 1.1.1.267). Catalysed by 1-deoxy-D-xylulose-5-phosphate reductoisomerase: dxr (BCE33L3054), dxr (BCE33L3580).
3) 2-C-Methyl-D-erythritol 4-phosphate <=> 4-(Cytidine 5'-diphospho)-2-C-methyl-D-erythritol. 2-C-Methyl-D-erythritol 4-phosphate + CTP <=> 4-(Cytidine 5'-diphospho)-2-C-methyl-D-erythritol + Diphosphate (R05633, EC 2.7.7.60). Catalysed by 2-C-methyl-D-erythritol 4-phosphate cytidylyltransferase: ispD (BCE33L0081).
4) 4-(Cytidine 5'-diphospho)-2-C-methyl-D-erythritol <=> 2-Phospho-4-(cytidine 5'-diphospho)-2-C-methyl-D-erythritol. 4-(Cytidine 5'-diphospho)-2-C-methyl-D-erythritol + ATP <=> 2-Phospho-4-(cytidine 5'-diphospho)-2-C-methyl-D-erythritol + ADP (R05634, EC 2.7.1.148). Catalysed by 4-diphosphocytidyl-2-C-methyl-D-erythritol kinase: ispE (BCE33L0040).
5) 2-Phospho-4-(cytidine 5'-diphospho)-2-C-methyl-D-erythritol <=> 2-C-Methyl-D-erythritol 2,4-cyclodiphosphate. 2-Phospho-4-(cytidine 5'-diphospho)-2-C-methyl-D-erythritol <=> 2-C-Methyl-D-erythritol 2,4-cyclodiphosphate + CMP (R05637, EC 4.6.1.12). Catalysed by 2-C-methyl-D-erythritol 2,4-cyclodiphosphate synthase: ispF (BCE33L0082).
6) 2-C-Methyl-D-erythritol 2,4-cyclodiphosphate <=> 1-Hydroxy-2-methyl-2-butenyl 4-diphosphate. 2-C-Methyl-D-erythritol 2,4-cyclodiphosphate + 2 Reduced ferredoxin <=> 1-Hydroxy-2-methyl-2-butenyl 4-diphosphate + H2O + 2 Oxidized ferredoxin (R08689, EC 1.17.7.1). Catalysed by (E)-4-hydroxy-3-methylbut-2-enyl-diphosphate synthase: gcpE (BCE33L4028). Alternatively: 1-Hydroxy-2-methyl-2-butenyl 4-diphosphate + H2O + Oxidized flavodoxin <=> 2-C-Methyl-D-erythritol 2,4-cyclodiphosphate + Reduced flavodoxin (R10859, EC 1.17.7.3). Catalysed by (E)-4-hydroxy-3-methylbut-2-enyl-diphosphate synthase: gcpE.
7) 1-Hydroxy-2-methyl-2-butenyl 4-diphosphate <=> Isopentenyl diphosphate. 1-Hydroxy-2-methyl-2-butenyl 4-diphosphate + 2 Reduced ferredoxin + 2 H+ <=> Isopentenyl diphosphate + 2 Oxidized ferredoxin + H2O (R05884, EC 1.17.7.4). Catalysed by 4-hydroxy-3-methylbut-2-en-1-yl diphosphate reductase: lytB (BCE33L4038).
8) Isopentenyl diphosphate <=> Dimethylallyl diphosphate (R01123, EC 5.3.3.2). Catalysed by isopentenyl-diphosphate Delta-isomerase: fni (BCE33L1380).

Heme biosynthesis, bacteria, glutamyl-tRNA => coproporphyrin III => heme (module M00926, complete in this genome):
1) L-Glutamyl-tRNA(Glu) <=> (S)-4-Amino-5-oxopentanoate. L-Glutamyl-tRNA(Glu) + NADPH + H+ <=> (S)-4-Amino-5-oxopentanoate + tRNA(Glu) + NADP+ (R04109, EC 1.2.1.70). Catalysed by glutamyl-tRNA reductase: hemA (BCE33L4210).
2) (S)-4-Amino-5-oxopentanoate <=> 5-Aminolevulinate. 5-Aminolevulinate <=> (S)-4-Amino-5-oxopentanoate (R02272, EC 5.4.3.8). Catalysed by glutamate-1-semialdehyde 2,1-aminomutase: gsaB (BCE33L0438), hemL (BCE33L4205).
3) 5-Aminolevulinate <=> Porphobilinogen. 2 5-Aminolevulinate <=> Porphobilinogen + 2 H2O (R00036, EC 4.2.1.24). Catalysed by porphobilinogen synthase: hemB (BCE33L4206).
4) Porphobilinogen <=> Hydroxymethylbilane. 4 Porphobilinogen + H2O <=> Hydroxymethylbilane + 4 Ammonia (R00084, EC 2.5.1.61). Catalysed by hydroxymethylbilane synthase: hemC (BCE33L4208).
5) Hydroxymethylbilane <=> Uroporphyrinogen III. Hydroxymethylbilane <=> Uroporphyrinogen III + H2O (R03165, EC 4.2.1.75). Catalysed by uroporphyrinogen-III synthase: hemD (BCE33L4207); uroporphyrinogen III methyltransferase / synthase: BCE33L1947.
6) Uroporphyrinogen III <=> Coproporphyrinogen III. Uroporphyrinogen III <=> Coproporphyrinogen III + 4 CO2 (R03197, EC 4.1.1.37). Catalysed by uroporphyrinogen decarboxylase: hemE (BCE33L0986).
7) Coproporphyrinogen III <=> Coproporphyrin III. Coproporphyrinogen III + 3 Oxygen <=> Coproporphyrin III + 3 Hydrogen peroxide (R04178, EC 1.3.3.15). Catalysed by protoporphyrinogen/coproporphyrinogen III oxidase: hemY (BCE33L0988), hemY (BCE33L2172).
8) Coproporphyrin III <=> Fe-coproporphyrin III. Fe-coproporphyrin III + 2 H+ <=> Coproporphyrin III + Fe2+ (R11329, EC 4.99.1.9). Catalysed by protoporphyrin/coproporphyrin ferrochelatase: hemH (BCE33L0987), BCE33L1054.
9) Fe-coproporphyrin III <=> Heme. Fe-coproporphyrin III + 2 Hydrogen peroxide <=> Heme + 2 CO2 + 4 H2O (R11522, EC 1.3.98.5). Catalysed by hydrogen peroxide-dependent heme synthase: BCE33L5086.

Deoxyribonucleotide biosynthesis, ADP/GDP/CDP/UDP => dATP/dGTP/dCTP/dUTP (module M00053, complete in this genome):
1) ADP <=> dADP. dADP + Thioredoxin disulfide + H2O <=> Thioredoxin + ADP (R02017, EC 1.17.4.1). Catalysed by ribonucleoside-diphosphate reductase alpha chain: nrdE (BCE33L1242), nrdE (BCE33L1243); ribonucleoside-diphosphate reductase beta chain: nrdF (BCE33L1244).
2) dADP <=> dATP. ATP + dADP <=> ADP + dATP (R01137, EC 2.7.4.6). Catalysed by nucleoside-diphosphate kinase: ndk (BCE33L1397).
3) New starting compound: GDP <=> dGDP. dGDP + Thioredoxin disulfide + H2O <=> GDP + Thioredoxin (R02019, EC 1.17.4.1). Catalysed by ribonucleoside-diphosphate reductase alpha chain: nrdE; ribonucleoside-diphosphate reductase beta chain: nrdF.
4) dGDP <=> dGTP. ATP + dGDP <=> ADP + dGTP (R01857, EC 2.7.4.6). Catalysed by nucleoside-diphosphate kinase: ndk.
5) New starting compound: CDP <=> dCDP. dCDP + Thioredoxin disulfide + H2O <=> Thioredoxin + CDP (R02024, EC 1.17.4.1). Catalysed by ribonucleoside-diphosphate reductase alpha chain: nrdE; ribonucleoside-diphosphate reductase beta chain: nrdF.
6) dCDP <=> dCTP. ATP + dCDP <=> ADP + dCTP (R02326, EC 2.7.4.6). Catalysed by nucleoside-diphosphate kinase: ndk.
7) New starting compound: UDP <=> dUDP. dUDP + Thioredoxin disulfide + H2O <=> Thioredoxin + UDP (R02018, EC 1.17.4.1). Catalysed by ribonucleoside-diphosphate reductase alpha chain: nrdE; ribonucleoside-diphosphate reductase beta chain: nrdF.
8) dUDP <=> dUTP. ATP + dUDP <=> ADP + dUTP (R02331, EC 2.7.4.6). Catalysed by nucleoside-diphosphate kinase: ndk.

Siroheme biosynthesis, glutamyl-tRNA => siroheme (module M00846, complete in this genome):
1) L-Glutamyl-tRNA(Glu) <=> (S)-4-Amino-5-oxopentanoate. Reaction R04109 (hemA), as in step 1 of module M00926.
2) (S)-4-Amino-5-oxopentanoate <=> 5-Aminolevulinate. Reaction R02272 (gsaB, hemL), as in step 2 of module M00926.
3) 5-Aminolevulinate <=> Porphobilinogen. Reaction R00036 (hemB), as in step 3 of module M00926.
4) Porphobilinogen <=> Hydroxymethylbilane. Reaction R00084 (hemC), as in step 4 of module M00926.
5) Hydroxymethylbilane <=> Uroporphyrinogen III. Reaction R03165 (hemD, BCE33L1947), as in step 5 of module M00926.
6) Uroporphyrinogen III <=> Precorrin 2. 2 S-Adenosyl-L-methionine + Uroporphyrinogen III <=> 2 S-Adenosyl-L-homocysteine + Precorrin 2 (R03194, EC 2.1.1.107). Catalysed by uroporphyrin-III C-methyltransferase: cysG (BCE33L1309); uroporphyrinogen III methyltransferase / synthase: BCE33L1947.
7) Precorrin 2 <=> Sirohydrochlorin. Precorrin 2 + NAD+ <=> Sirohydrochlorin + NADH + H+ (R03947, EC 1.3.1.76). Catalysed by precorrin-2 dehydrogenase: cysG (BCE33L1311), conserved hypothetical protein (BCE33L1945).
8) Sirohydrochlorin <=> Siroheme. Siroheme + 2 H+ <=> Fe2+ + Sirohydrochlorin (R02864, EC 4.99.1.4). Catalysed by sirohydrochlorin ferrochelatase: conserved hypothetical protein (BCE33L1310).

PreQ1 biosynthesis, GTP => 7-Aminomethyl-7-deazaguanine (module M00988, complete in this genome):
1) GTP <=> Formamidopyrimidine nucleoside triphosphate. Reaction R00428 (mtrA), as in step 1 of module M00126.
2) Formamidopyrimidine nucleoside triphosphate <=> 2,5-Diaminopyrimidine nucleoside triphosphate. Reaction R05046 (mtrA), as in step 2 of module M00126.
3) 2,5-Diaminopyrimidine nucleoside triphosphate <=> 2,5-Diamino-6-(5'-triphosphoryl-3',4'-trihydroxy-2'-oxopentyl)-amino-4-oxopyrimidine. Reaction R05048 (mtrA), as in step 3 of module M00126.
4) 2,5-Diamino-6-(5'-triphosphoryl-3',4'-trihydroxy-2'-oxopentyl)-amino-4-oxopyrimidine <=> 7,8-Dihydroneopterin 3'-triphosphate. Reaction R04639 (mtrA), as in step 4 of module M00126.
5) 7,8-Dihydroneopterin 3'-triphosphate <=> 6-Carboxy-5,6,7,8-tetrahydropterin. 7,8-Dihydroneopterin 3'-triphosphate + H2O <=> 6-Carboxy-5,6,7,8-tetrahydropterin + Acetaldehyde + Triphosphate (R09959, EC 4.1.2.50). Catalysed by 6-pyruvoyltetrahydropterin/6-carboxytetrahydropterin synthase: ygcM (BCE33L1233).
6) 6-Carboxy-5,6,7,8-tetrahydropterin <=> 7-Carboxy-7-carbaguanine. 6-Carboxy-5,6,7,8-tetrahydropterin <=> 7-Carboxy-7-carbaguanine + Ammonia (R10002, EC 4.3.99.3). Catalysed by 7-carboxy-7-deazaguanine synthase: BCE33L1234.
7) 7-Carboxy-7-carbaguanine <=> 7-Cyano-7-carbaguanine. 2 ATP + Ammonia + 7-Carboxy-7-carbaguanine <=> 2 AMP + 2 Diphosphate + 7-Cyano-7-carbaguanine (R09978, EC 6.3.4.20). Catalysed by 7-cyano-7-deazaguanine synthase: BCE33L1232.
8) 7-Cyano-7-carbaguanine <=> 7-Aminomethyl-7-carbaguanine. 7-Aminomethyl-7-carbaguanine + 2 NADP+ <=> 7-Cyano-7-carbaguanine + 2 NADPH + 2 H+ (R07605, EC 1.7.1.13). Catalysed by 7-cyano-7-deazaguanine reductase: folE (BCE33L1235).

Methylcitrate cycle (module M00982, complete in this genome):
1) Oxaloacetate + Propanoyl-CoA <=> 2-Methylcitrate. 2-Methylcitrate + CoA <=> Propanoyl-CoA + Oxaloacetate + H2O (R00931, EC 2.3.3.5). Catalysed by 2-methylcitrate synthase: citZ.
2) 2-Methylcitrate <=> 2-Methyl-trans-aconitate. Reaction R11263. No gene is listed for this step.
3) 2-Methyl-trans-aconitate <=> (Z)-But-2-ene-1,2,3-tricarboxylate. Reaction R11264. No gene is listed for this step.
- Alternative to steps 2-3: 2-Methylcitrate <=> (Z)-But-2-ene-1,2,3-tricarboxylate. 2-Methylcitrate <=> (Z)-But-2-ene-1,2,3-tricarboxylate + H2O (R04424, EC 4.2.1.79). Catalysed by 2-methylcitrate dehydratase: mmgE (BCE33L2112).
4) (Z)-But-2-ene-1,2,3-tricarboxylate <=> (2S,3R)-3-Hydroxybutane-1,2,3-tricarboxylate. (2S,3R)-3-Hydroxybutane-1,2,3-tricarboxylate <=> (Z)-But-2-ene-1,2,3-tricarboxylate + H2O (R04425, EC 4.2.1.99). Catalysed by aconitate hydratase A / 2-methylisocitrate dehydratase: citB.
5) (2S,3R)-3-Hydroxybutane-1,2,3-tricarboxylate <=> Succinate. (2S,3R)-3-Hydroxybutane-1,2,3-tricarboxylate <=> Pyruvate + Succinate (R00409, EC 4.1.3.30). Catalysed by isocitrate/methylisocitrate lyase: aceA (BCE33L1030); methylisocitrate lyase: prpB (BCE33L2113).
6) Succinate <=> Fumarate. Reaction R02164 (BCE33L4264, sdhB, sdhC), as in step 8 of module M00009.
7) Fumarate <=> (S)-Malate. Reaction R01082 (fumA, fumC), as in step 9 of module M00009.
8) (S)-Malate <=> Oxaloacetate. Reaction R00342 (mdh), as in step 10 of module M00009. Alternatively: Reaction R00361 (mqo), as in step 10 of module M00009.

Shikimate pathway, phosphoenolpyruvate + erythrose-4P => chorismate (module M00022, complete in this genome):
1) Phosphoenolpyruvate + D-Erythrose 4-phosphate <=> 2-Dehydro-3-deoxy-D-arabino-heptonate 7-phosphate. Phosphoenolpyruvate + D-Erythrose 4-phosphate + H2O <=> 2-Dehydro-3-deoxy-D-arabino-heptonate 7-phosphate + Orthophosphate (R01826, EC 2.5.1.54). Catalysed by 3-deoxy-7-phosphoheptulonate synthase / chorismate mutase: aroA (BCE33L2677).
2) 2-Dehydro-3-deoxy-D-arabino-heptonate 7-phosphate <=> 3-Dehydroquinate. 2-Dehydro-3-deoxy-D-arabino-heptonate 7-phosphate <=> 3-Dehydroquinate + Orthophosphate (R03083, EC 4.2.3.4). Catalysed by 3-dehydroquinate synthase: aroB (BCE33L1399).
3) 3-Dehydroquinate <=> 3-Dehydroshikimate. 3-Dehydroquinate <=> 3-Dehydroshikimate + H2O (R03084, EC 4.2.1.10). Catalysed by 3-dehydroquinate dehydratase II: aroQ (BCE33L3952).
4) 3-Dehydroshikimate <=> Shikimate. Shikimate + NADP+ <=> 3-Dehydroshikimate + NADPH + H+ (R02413, EC 1.1.1.25). Catalysed by shikimate dehydrogenase: aroE (BCE33L4080).
5) Shikimate <=> Shikimate 3-phosphate. ATP + Shikimate <=> ADP + Shikimate 3-phosphate (R02412, EC 2.7.1.71). Catalysed by shikimate kinase: aroK (BCE33L3987).
6) Shikimate 3-phosphate <=> 5-O-(1-Carboxyvinyl)-3-phosphoshikimate. Phosphoenolpyruvate + Shikimate 3-phosphate <=> Orthophosphate + 5-O-(1-Carboxyvinyl)-3-phosphoshikimate (R03460, EC 2.5.1.19). Catalysed by 3-phosphoshikimate 1-carboxyvinyltransferase: aroA (BCE33L2673).
7) 5-O-(1-Carboxyvinyl)-3-phosphoshikimate <=> Chorismate. 5-O-(1-Carboxyvinyl)-3-phosphoshikimate <=> Chorismate + Orthophosphate (R01714, EC 4.2.3.5). Catalysed by chorismate synthase: aroC (BCE33L1398), aroF (BCE33L2676).

UDP-MurNAc biosynthesis, Fru-6P => UDP-MurNAc (module M00995, complete in this genome):
1) D-Fructose 6-phosphate <=> D-Glucosamine 6-phosphate. L-Glutamine + D-Fructose 6-phosphate <=> L-Glutamate + D-Glucosamine 6-phosphate (R00768, EC 2.6.1.16). Catalysed by glutamine---fructose-6-phosphate transaminase (isomerizing): glmS (BCE33L0152).
